Generic genome-scale metabolic model of Homo sapiens (QuantitativeBiology/ai-hackathon-humangem): Omega-6 fatty acid metabolism
Organism: Homo sapiens
59 reactions and 38 genes.

reaction | equation | compartment | EC | gene rule | PMID
linoleoyl-CoA,ferrocytochrome b5:oxygen oxidoreductase (6,7 cis-dehydrogenating) | H+ + linoleoyl-CoA + NADPH + O2 => gamma-linolenoyl-CoA + 2 H2O + NADP+ | cytosol | 1.14.19.3 | FADS2 or FADS1 or FADS3 | -
very-long-chain 3-oxoacyl-CoA synthase (gamma-linolenoyl-CoA) | gamma-linolenoyl-CoA + H+ + malonyl-CoA => 3-oxo-dihomo-gamma-linolenoyl-CoA + CO2 + CoA | cytosol | 2.3.1.199 | ELOVL5 or ELOVL1 or ELOVL4 or ELOVL3 or ELOVL7 or ELOVL6 or ELOVL2 | 10970790, 10970790
3-oxo-dihomo-gamma-linolenoyl-CoA reduction | 3-oxo-dihomo-gamma-linolenoyl-CoA + H+ + NADPH => 3(S)-hydroxy-dihomo-gamma-linolenoyl-CoA + NADP+ | cytosol | - | - | -
3(S)-hydroxy-dihomo-gamma... to trans-2-cis,cis,cis-8,11,14... conversion | 3(S)-hydroxy-dihomo-gamma-linolenoyl-CoA => H2O + trans-2-cis,cis,cis-8,11,14-eicosatetraenoyl-CoA | cytosol | - | - | -
very-long-chain enoyl-CoA reductase | H+ + NADPH + trans-2-cis,cis,cis-8,11,14-eicosatetraenoyl-CoA => dihomo-gamma-linolenoyl-CoA + NADP+ | cytosol | 1.3.1.93 | TECR or TECRL | 10970790, 10970790
fatty acid desaturase (dihomo-gamma-linolenoyl-CoA) | dihomo-gamma-linolenoyl-CoA + H+ + NADPH + O2 => arachidonoyl-CoA + 2 H2O + NADP+ | cytosol | 1.14.19.- | FADS2 or FADS1 or FADS3 | -
very-long-chain 3-oxoacyl-CoA synthase (arachidonyl-CoA) | arachidonoyl-CoA + H+ + malonyl-CoA => 3-oxo-docosa-7,10,13,16-all-cis-tetraenoyl-CoA + CO2 + CoA | cytosol | 2.3.1.199 | ELOVL5 or ELOVL1 or ELOVL4 or ELOVL3 or ELOVL7 or ELOVL6 or ELOVL2 | 10970790, 10970790
hydroxysteroid 17-beta dehydrogenase | 3-oxo-docosa-7,10,13,16-all-cis-tetraenoyl-CoA + H+ + NADPH => 3(S)-hydroxy-docosa-7,10,13,16-all-cis-tetraenoyl-CoA + NADP+ | cytosol | 1.1.1.330 | HSD17B12 | 10970790, 10970790
very-long-chain (3R)-3-hydroxyacyl-CoA dehydratase | 3(S)-hydroxy-docosa-7,10,13,16-all-cis-tetraenoyl-CoA => (2E,7Z,10Z,13Z,16Z)-docosapentaenoyl-CoA + H2O | cytosol | 4.2.1.134 | HACD3 or HIGD2A or HACD1 or HACD4 or HACD2 | 10970790, 10970790
(2E,7Z,10Z,13Z,16Z)-docosapentaenoyl-CoA reduction | (2E,7Z,10Z,13Z,16Z)-docosapentaenoyl-CoA + H+ + NADPH => (7Z,10Z,13Z,16Z)-docosatetraenoyl-CoA + NADP+ | cytosol | - | - | -
(7Z,10Z,13Z,16Z)-docosatetraenoyl-CoA hydroxylation | (7Z,10Z,13Z,16Z)-docosatetraenoyl-CoA + H+ + NADPH + O2 => (4Z,7Z,10Z,13Z,16Z)-docosapentaenoyl-CoA + 2 H2O + NADP+ | cytosol | - | - | -
very-long-chain 3-oxoacyl-CoA synthase ((7Z,10Z,13Z,16Z)-docosatetraenoyl-CoA) | (7Z,10Z,13Z,16Z)-docosatetraenoyl-CoA + H+ + malonyl-CoA => 3-oxo-tetracosa-9,12,15,18-all-cis-tetraenoyl-CoA + CO2 + CoA | cytosol | 2.3.1.199 | ELOVL5 or ELOVL1 or ELOVL4 or ELOVL3 or ELOVL7 or ELOVL6 or ELOVL2 | -
hydroxysteroid 17-beta dehydrogenase | 3-oxo-tetracosa-9,12,15,18-all-cis-tetraenoyl-CoA + H+ + NADPH => 3(S)-hydroxy-tetracosa-12,15,18,21-all-cis-tetraenoyl-CoA + NADP+ | cytosol | 1.1.1.330 | HSD17B12 | 10970790, 10970790
very-long-chain (3R)-3-hydroxyacyl-CoA dehydratase | 3(S)-hydroxy-tetracosa-12,15,18,21-all-cis-tetraenoyl-CoA => 2-trans-9,12,15,18-all-cis-tetracosapentaenoyl-CoA + H2O | cytosol | 4.2.1.134 | HACD3 or HIGD2A or HACD1 or HACD4 or HACD2 | 10970790, 10970790
very-long-chain enoyl-CoA reductase | 2-trans-9,12,15,18-all-cis-tetracosapentaenoyl-CoA + H+ + NADPH => (9Z,12Z,15Z,18Z)-tetracosatetraenoyl-CoA + NADP+ | cytosol | 1.3.1.93 | TECR or TECRL | 10970790, 10970790, 10970790
(9Z,12Z,15Z,18Z)-tetracosatetraenoyl-CoA hydroxylation | (9Z,12Z,15Z,18Z)-tetracosatetraenoyl-CoA + H+ + NADPH + O2 => (6Z,9Z,12Z,15Z,18Z)-tetracosapentaenoyl-CoA + 2 H2O + NADP+ | cytosol | - | - | -
very-long-chain 3-oxoacyl-CoA synthase (dihomo-gamma-linolenoyl-CoA) | dihomo-gamma-linolenoyl-CoA + H+ + malonyl-CoA => 3-oxo-docosa-cis,cis,cis-10,13,16-trienoyl-CoA + CO2 + CoA | cytosol | 2.3.1.199 | ELOVL5 or ELOVL1 or ELOVL4 or ELOVL3 or ELOVL7 or ELOVL6 or ELOVL2 | 10970790, 10970790
hydroxysteroid 17-beta dehydrogenase | 3-oxo-docosa-cis,cis,cis-10,13,16-trienoyl-CoA + H+ + NADPH => 3(S)-hydroxy-10,13,16-all-cis-docosatrienoyl-CoA + NADP+ | cytosol | 1.1.1.330 | HSD17B12 | 10970790, 10970790
very-long-chain (3R)-3-hydroxyacyl-CoA dehydratase | 3(S)-hydroxy-10,13,16-all-cis-docosatrienoyl-CoA => H2O + trans,cis,cis,cis-2,10,13,16-docosatetraenoyl-CoA | cytosol | 4.2.1.134 | HACD3 or HIGD2A or HACD1 or HACD4 or HACD2 | 10970790, 10970790
very-long-chain enoyl-CoA reductase | H+ + NADPH + trans,cis,cis,cis-2,10,13,16-docosatetraenoyl-CoA => 10,13,16-docosatrienoyl-CoA + NADP+ | cytosol | 1.3.1.93 | TECR or TECRL | 10970790, 10970790
acyl-CoA oxidase ((6Z,9Z,12Z,15Z,18Z)-tetracosapentaenoyl-CoA) | (6Z,9Z,12Z,15Z,18Z)-tetracosapentaenoyl-CoA + FAD => FADH2 + trans-2-all-cis-6,9,12,15,18-tetracosahexaenoyl-CoA | peroxisome | 1.3.3.6 | ACOX3 or ACOX1 | 11734209, 11734209
enoyl-CoA hydratase (trans-2-all-cis-6,9,12,15,18-tetracosahexaenoyl-CoA) | H2O + trans-2-all-cis-6,9,12,15,18-tetracosahexaenoyl-CoA => 3(S)-hydroxy-tetracosa-6,9,12,15,18-all-cis-pentaenoyl-CoA | peroxisome | 4.2.1.17 | HADHA and EHHADH and ECI1 and ECI2 | 11734209, 11734209
3-hydroxyacyl-CoA dehydrogenase (3(S)-hydroxy-tetracosa...) | 3(S)-hydroxy-tetracosa-6,9,12,15,18-all-cis-pentaenoyl-CoA + NAD+ => 3-oxo-all-cis-6,9,12,15,18-tetracosapentaenoyl-CoA + H+ + NADH | peroxisome | 1.1.1.35, 1.1.1.211 | ACAA1 and EHHADH and HSD17B4 | 11734209, 11734209
(4Z,7Z,10Z,13Z,16Z)-docosapentaenoyl-CoA:acetyl-CoA C-acyltransferase | 3-oxo-all-cis-6,9,12,15,18-tetracosapentaenoyl-CoA + CoA => (4Z,7Z,10Z,13Z,16Z)-docosapentaenoyl-CoA + acetyl-CoA | peroxisome | 2.3.1.16 | ACAA1 and MYO5B | 11734209, 11734209
acetyl-CoA C-acyltransferase ((4Z,7Z,10Z)-hexadecatrienoyl-CoA) | (4Z,7Z,10Z)-hexadecatrienoyl-CoA + acetyl-CoA <=> 3-oxo-(6Z,9Z,12Z)-octadecatrienoyl-CoA + CoA | peroxisome | 2.3.1.16 | ACAA1 and MYO5B | 10407780, 7775433
3-hydroxyacyl-CoA dehydrogenase (3(S)-hydroxy-(6Z,9Z,12Z)-octadecatrienoyl-CoA) | 3(S)-hydroxy-(6Z,9Z,12Z)-octadecatrienoyl-CoA + NAD+ <=> 3-oxo-(6Z,9Z,12Z)-octadecatrienoyl-CoA + H+ + NADH | peroxisome | 1.1.1.35, 1.1.1.211 | ACAA1 and EHHADH and HSD17B4 | 10407780, 7775433
very-long-chain 3-oxoacyl-CoA synthase (linoleoyl-CoA) | H+ + linoleoyl-CoA + malonyl-CoA => 3-oxoeicosa-cis,cis-11,14-dienoyl-CoA + CO2 + CoA | cytosol | 2.3.1.199 | ELOVL5 or ELOVL1 or ELOVL4 or ELOVL3 or ELOVL7 or ELOVL6 or ELOVL2 | 10970790, 10970790
hydroxysteroid 17-beta dehydrogenase (3-oxoeicosa-cis,cis-11,14-dienoyl-CoA) | 3-oxoeicosa-cis,cis-11,14-dienoyl-CoA + H+ + NADPH => (3S)-hydroxy-eicosa-cis,cis-11,14-dienoyl-CoA + NADP+ | cytosol | 1.1.1.330 | HSD17B12 | 10970790, 10970790
very-long-chain (3R)-3-hydroxyacyl-CoA dehydratase | (3S)-hydroxy-eicosa-cis,cis-11,14-dienoyl-CoA => H2O + trans,cis,cis-2,11,14-eicosatrienoyl-CoA | cytosol | 4.2.1.134 | HACD3 or HIGD2A or HACD1 or HACD4 or HACD2 | 10970790, 10970790
very-long-chain enoyl-CoA reductase (trans,cis,cis-2,11,14-eicosatrienoyl-CoA) | H+ + NADPH + trans,cis,cis-2,11,14-eicosatrienoyl-CoA => (11Z,14Z)-eicosadienoyl-CoA + NADP+ | cytosol | 1.3.1.93 | TECR or TECRL | 10970790, 10970790
very-long-chain 3-oxoacyl-CoA synthase ((11Z,14Z)-eicosadienoyl-CoA) | (11Z,14Z)-eicosadienoyl-CoA + H+ + malonyl-CoA => 3-oxodocasa-cis,cis-13,16-dienoyl-CoA + CO2 + CoA | cytosol | 2.3.1.199 | ELOVL5 or ELOVL1 or ELOVL4 or ELOVL3 or ELOVL7 or ELOVL6 or ELOVL2 | 10970790, 10970790
hydroxysteroid 17-beta dehydrogenase (3-oxodocasa-cis,cis-13,16-dienoyl-CoA) | 3-oxodocasa-cis,cis-13,16-dienoyl-CoA + H+ + NADPH => (3S)-hydroxy-docasa-cis,cis-13,16-dienoyl-CoA + NADP+ | cytosol | 1.1.1.330 | HSD17B12 | 10970790, 10970790
very-long-chain (3R)-3-hydroxyacyl-CoA dehydratase | (3S)-hydroxy-docasa-cis,cis-13,16-dienoyl-CoA => H2O + trans,cis,cis-2,13,16-docasatrienoyl-CoA | cytosol | 4.2.1.134 | HACD3 or HIGD2A or HACD1 or HACD4 or HACD2 | 10970790, 10970790
very-long-chain enoyl-CoA reductase (trans,cis,cis-2,13,16-docasatrienoyl-CoA) | H+ + NADPH + trans,cis,cis-2,13,16-docasatrienoyl-CoA => (13Z,16Z)-docosadienoyl-CoA + NADP+ | cytosol | 1.3.1.93 | TECR or TECRL | 10970790, 10970790
medium-chain acyl-CoA dehydrogenase (arachidonyl-CoA) | arachidonoyl-CoA + FAD => 2-trans-cis,cis,cis,cis-4,8,11,14-eicosapentaenoyl-CoA + FADH2 | mitochondria | 1.3.8.7, 1.3.8.8, 1.3.8.9, 1.3.99.- | ACADVL or ACADL or ACADM or ACAD9 | 10407780, 7775433
enoyl-CoA delta isomerase | 2-trans-cis,cis,cis,cis-4,8,11,14-eicosapentaenoyl-CoA => trans-3-cis-5,8,11,14-eicosapentaenoyl-CoA | mitochondria | 5.3.3.8 | ECI1 or ECI2 | 7775433, 10407780, 7775433, 10407780
2,4-dienoyl-CoA reductase | 2-trans-cis,cis,cis,cis-4,8,11,14-eicosapentaenoyl-CoA + H+ + NADPH => NADP+ + trans-3-cis-8,11,14-eicosatetraenoyl-CoA | mitochondria | 1.3.1.34 | DECR1 | 10407780, 7775433
Delta(3)-Delta(2)-enoyl-CoA isomerase (trans-3-cis-8,11,14-eicosatetraenoyl-CoA) | trans-3-cis-8,11,14-eicosatetraenoyl-CoA => trans-2-cis,cis,cis-8,11,14-eicosatetraenoyl-CoA | mitochondria | 5.3.3.8, 5.3.3.- | ECH1 or ECI1 or ECI2 | 10407780, 7775433
hydroxyacyl-CoA dehydrogenase trifunctional multienzyme complex | H2O + trans-2-cis,cis,cis-8,11,14-eicosatetraenoyl-CoA => 3(S)-hydroxy-dihomo-gamma-linolenoyl-CoA | mitochondria | 4.2.1.17 | HADHA | 7775433, 10407780, 10970790, 10970790
3-hydroxyacyl-CoA dehydrogenase (3(S)-hydroxy-dihomo-gamma-linolenoyl-CoA) | 3(S)-hydroxy-dihomo-gamma-linolenoyl-CoA + NAD+ => 3-oxo-dihomo-gamma-linolenoyl-CoA + H+ + NADH | mitochondria | 1.1.1.35, 1.1.1.211 | HSD17B10 and HADHA and HADH | 7775433, 10407780, 10970790, 10970790
medium-chain acyl-CoA dehydrogenase (dihomo-gamma-linolenoyl-CoA) | dihomo-gamma-linolenoyl-CoA + FAD => FADH2 + trans-2-cis,cis,cis-8,11,14-eicosatetraenoyl-CoA | mitochondria | 1.3.8.7, 1.3.8.8, 1.3.8.9, 1.3.99.- | ACADVL or ACADL or ACADM or ACAD9 | -
medium-chain acyl-CoA dehydrogenase (gamma-linolenoyl-CoA) | FAD + gamma-linolenoyl-CoA => (2E,6Z,9Z,12Z)-octadecatetraenoyl-CoA + FADH2 | mitochondria | 1.3.8.7, 1.3.8.8, 1.3.8.9, 1.3.99.- | ACADVL or ACADL or ACADM or ACAD9 | 10407780, 7775433
hydroxyacyl-CoA dehydrogenase trifunctional multienzyme complex | (2E,6Z,9Z,12Z)-octadecatetraenoyl-CoA + H2O => 3(S)-hydroxy-(6Z,9Z,12Z)-octadecatrienoyl-CoA | mitochondria | 4.2.1.17 | HADHA | 10407780, 7775433
3-hydroxyacyl-CoA dehydrogenase (3(S)-hydroxy-(6Z,9Z,12Z)-octadecatrienoyl-CoA) | 3(S)-hydroxy-(6Z,9Z,12Z)-octadecatrienoyl-CoA + NAD+ <=> 3-oxo-(6Z,9Z,12Z)-octadecatrienoyl-CoA + H+ + NADH | mitochondria | 1.1.1.35, 1.1.1.211 | HSD17B10 and HADHA and HADH | 10407780, 7775433
acetyl-CoA C-acyltransferase ((4Z,7Z,10Z)-hexadecatrienoyl-CoA) | (4Z,7Z,10Z)-hexadecatrienoyl-CoA + acetyl-CoA <=> 3-oxo-(6Z,9Z,12Z)-octadecatrienoyl-CoA + CoA | mitochondria | 2.3.1.16, 1.1.1.211 | HADHA and HADHB and ACAA2 | 10407780, 7775433
medium-chain acyl-CoA dehydrogenase ((4Z,7Z,10Z)-hexadecatrienoyl-CoA) | (4Z,7Z,10Z)-hexadecatrienoyl-CoA + O2 => (2E,4Z,7Z,10Z)-hexadecatetraenoyl-CoA + H2O2 | mitochondria | 1.3.8.7, 1.3.8.8, 1.3.8.9, 1.3.99.- | ACADVL or ACADL or ACADM or ACAD9 | 10407780, 7775433
2,4-dienoyl-CoA reductase ((2E,4Z,7Z,10Z)-hexadecatetraenoyl-CoA) | (2E,4Z,7Z,10Z)-hexadecatetraenoyl-CoA + H+ + NADPH <=> (3Z,7Z,10Z)-hexadecatrienoyl-CoA + NADP+ | mitochondria | 1.3.1.34 | DECR1 | 10407780, 7775433
Delta(3)-Delta(2)-enoyl-CoA isomerase ((3Z,7Z,10Z)-hexadecatrienoyl-CoA) | (3Z,7Z,10Z)-hexadecatrienoyl-CoA => trans,cis,cis-2,7,10-hexadecatrienoyl-CoA | mitochondria | 5.3.3.8 | ECI1 or ECI2 | 10407780, 7775433
acyl-CoA oxidase (arachidonyl-CoA) | arachidonoyl-CoA + FAD => 2-trans-cis,cis,cis,cis-4,8,11,14-eicosapentaenoyl-CoA + FADH2 | peroxisome | 1.3.3.6 | ACOX3 or ACOX1 | 10407780, 7775433
Delta(3)-Delta(2)-enoyl-CoA isomerase | 2-trans-cis,cis,cis,cis-4,8,11,14-eicosapentaenoyl-CoA => trans-3-cis-5,8,11,14-eicosapentaenoyl-CoA | peroxisome | 5.3.3.8 | HADHA and EHHADH and ECI1 and ECI2 | 7775433, 10407780, 7775433, 10407780
2,4-dienoyl-CoA reductase | 2-trans-cis,cis,cis,cis-4,8,11,14-eicosapentaenoyl-CoA + H+ + NADPH => NADP+ + trans-3-cis-8,11,14-eicosatetraenoyl-CoA | peroxisome | 1.3.1.34 | DECR2 | 10407780, 7775433
Delta(3)-Delta(2)-enoyl-CoA isomerase (trans-3-cis-8,11,14-eicosatetraenoyl-CoA) | trans-3-cis-8,11,14-eicosatetraenoyl-CoA => trans-2-cis,cis,cis-8,11,14-eicosatetraenoyl-CoA | peroxisome | 5.3.3.8 | HADHA and EHHADH and ECI1 and ECI2 | 10407780, 7775433
enoyl-CoA hydratase (trans-2-cis,cis,cis-8,11,14-eicosatetraenoyl-CoA) | H2O + trans-2-cis,cis,cis-8,11,14-eicosatetraenoyl-CoA => 3(S)-hydroxy-dihomo-gamma-linolenoyl-CoA | peroxisome | 4.2.1.17 | HADHA and EHHADH and ECI1 and ECI2 | 7775433, 10407780, 10970790, 10970790
3-hydroxyacyl-CoA dehydrogenase (3(S)-hydroxy-dihomo-gamma-linolenoyl-CoA) | 3(S)-hydroxy-dihomo-gamma-linolenoyl-CoA + NAD+ => 3-oxo-dihomo-gamma-linolenoyl-CoA + H+ + NADH | peroxisome | 1.1.1.35, 1.1.1.211 | ACAA1 and EHHADH and HSD17B4 | 7775433, 10407780, 10970790, 10970790
acyl-CoA oxidase (gamma-linolenoyl-CoA) | FAD + gamma-linolenoyl-CoA => (2E,6Z,9Z,12Z)-octadecatetraenoyl-CoA + FADH2 | peroxisome | 1.3.3.6 | ACOX3 or ACOX1 | 10407780, 7775433
enoyl-CoA hydratase ((2E,6Z,9Z,12Z)-octadecatetraenoyl-CoA) | (2E,6Z,9Z,12Z)-octadecatetraenoyl-CoA + H2O => 3(S)-hydroxy-(6Z,9Z,12Z)-octadecatrienoyl-CoA | peroxisome | 4.2.1.17 | HADHA and EHHADH and ECI1 and ECI2 | 10407780, 7775433
acyl-CoA oxidase ((4Z,7Z,10Z)-hexadecatrienoyl-CoA) | (4Z,7Z,10Z)-hexadecatrienoyl-CoA + FAD => (2E,4Z,7Z,10Z)-hexadecatetraenoyl-CoA + FADH2 | peroxisome | 1.3.3.6 | ACOX3 or ACOX1 | 10407780, 7775433
2,4-dienoyl-CoA reductase ((2E,4Z,7Z,10Z)-hexadecatetraenoyl-CoA) | (2E,4Z,7Z,10Z)-hexadecatetraenoyl-CoA + H+ + NADPH <=> (3Z,7Z,10Z)-hexadecatrienoyl-CoA + NADP+ | peroxisome | 1.3.1.34 | DECR2 | 10407780, 7775433
Delta(3)-Delta(2)-enoyl-CoA isomerase ((3Z,7Z,10Z)-hexadecatrienoyl-CoA) | (3Z,7Z,10Z)-hexadecatrienoyl-CoA => trans,cis,cis-2,7,10-hexadecatrienoyl-CoA | peroxisome | 5.3.3.8 | HADHA and EHHADH and ECI1 and ECI2 | 10407780, 7775433

Genes: FADS2, FADS1, FADS3, ELOVL5, ELOVL1, ELOVL4, ELOVL3, ELOVL7, ELOVL6, ELOVL2, TECR, TECRL, HSD17B12, HACD3, HIGD2A, HACD1, HACD4, HACD2, ACOX3, ACOX1, HADHA, EHHADH, ECI1, ECI2, ACAA1, HSD17B4, MYO5B, ACADVL, ACADL, ACADM, ACAD9, DECR1, ECH1, HSD17B10, HADH, HADHB, ACAA2, DECR2